tutorialUniversalDb (SBRG/MetPath): Arginine and Proline Metabolism
Organism: Escherichia coli str. K-12 substr. MG1655
40 reactions and 41 genes.

reaction | equation | compartment | EC | gene rule | PMID
ACODA: Acetylornithine deacetylase | N2-Acetyl-L-ornithine + H2O => Acetate + Ornithine | cytosol | 3.5.1.14, 3.5.1.16 | argE | -
OCBT: Ornithine carbamoyltransferase | Carbamoyl phosphate + Ornithine <=> L-Citrulline + H+ + Phosphate | cytosol | 2.1.3.3 | argI or argF | -
ARGSS: Argininosuccinate synthase | L-Aspartate + ATP + L-Citrulline => AMP + N(omega)-(L-Arginino)succinate + H+ + Diphosphate | cytosol | 6.3.4.5 | argG | -
ARGSL: Argininosuccinate lyase | N(omega)-(L-Arginino)succinate <=> L-Arginine + Fumarate | cytosol | 4.3.2.1 | argH | -
ARGDC: Arginine decarboxylase | L-Arginine + H+ => Agmatine + CO2 | cytosol | 4.1.1.19 | adiA | -
AGMT: Agmatinase | Agmatine + H2O => Putrescine + Urea | cytosol | 3.5.3.11 | speB | -
PTRCTA: Putrescine Transaminase | 2-Oxoglutarate + Putrescine => 4-Aminobutanal + L-Glutamate | cytosol | 2.6.1.29, 2.6.1.82 | patA | -
ABUTD: Aminobutyraldehyde dehydrogenase | 4-Aminobutanal + H2O + NAD+ => 4-Aminobutanoate + 2 H+ + NADH | cytosol | 1.2.1.-, 1.2.1.19, 1.2.1.3 | patD | -
ABTA: 4-aminobutyrate transaminase | 4-Aminobutanoate + 2-Oxoglutarate => L-Glutamate + Succinic semialdehyde | cytosol | 2.6.1.19 | gabT or puuE | -
ACGS: N-acetylglutamate synthase | Acetyl-CoA + L-Glutamate => N-Acetyl-L-glutamate + CoA + H+ | cytosol | 2.3.1.1 | argA | -
ACGK: Acetylglutamate kinase | N-Acetyl-L-glutamate + ATP => N-Acetyl-L-glutamyl 5-phosphate + ADP | cytosol | 2.7.2.8 | argB | -
AGPR: N-acetyl-g-glutamyl-phosphate reductase | N-Acetyl-L-glutamate 5-semialdehyde + NADP+ + Phosphate <=> N-Acetyl-L-glutamyl 5-phosphate + H+ + NADPH | cytosol | 1.2.1.38 | argC | -
ACOTA: Acetylornithine transaminase | N2-Acetyl-L-ornithine + 2-Oxoglutarate <=> N-Acetyl-L-glutamate 5-semialdehyde + L-Glutamate | cytosol | 2.6.1.11 | astC or argD | -
NACODA: N-acetylornithine deacetylase | N-Acetyl-L-glutamate 5-semialdehyde + H2O => Acetate + L-Glutamate 5-semialdehyde | cytosol | - | argE | -
G5SADs: L-glutamate 5-semialdehyde dehydratase (spontaneous) | L-Glutamate 5-semialdehyde => 1-Pyrroline-5-carboxylate + H+ + H2O | cytosol | - | none (spontaneous) | -
P5CD: 1-pyrroline-5-carboxylate dehydrogenase | 1-Pyrroline-5-carboxylate + 2 H2O + NAD+ => L-Glutamate + H+ + NADH | cytosol | 1.2.1.88, 1.5.1.12 | putA | -
GLU5K: Glutamate 5-kinase | ATP + L-Glutamate => ADP + L-Glutamate 5-phosphate | cytosol | 2.7.2.11 | proB | -
G5SD: Glutamate-5-semialdehyde dehydrogenase | L-Glutamate 5-phosphate + H+ + NADPH => L-Glutamate 5-semialdehyde + NADP+ + Phosphate | cytosol | 1.2.1.41 | proA | -
P5CR: Pyrroline-5-carboxylate reductase | 1-Pyrroline-5-carboxylate + 2 H+ + NADPH => NADP+ + L-Proline | cytosol | 1.5.1.2 | proC | -
PROD2: Proline dehydrogenase | FAD + L-Proline => 1-Pyrroline-5-carboxylate + FADH2 + H+ | cytosol | 1.5.-.-, 1.5.99.8 | putA | -
GHBDHx: Gamma-hydroxybutyrate dehydrogenase (NADH) | H+ + NADH + Succinic semialdehyde <=> Gamma-hydroxybutyrate + NAD+ | cytosol | 1.1.1.61 | yihU | -
SSALx: Succinate-semialdehyde dehydrogenase (NAD) | H2O + NAD+ + Succinic semialdehyde => 2 H+ + NADH + Succinate | cytosol | 1.2.1.16, 1.2.1.24 | sad | -
SSALy: Succinate-semialdehyde dehydrogenase (NADP) | H2O + NADP+ + Succinic semialdehyde => 2 H+ + NADPH + Succinate | cytosol | 1.2.1.16, 1.2.1.79 | gabD or sad | -
SPMS: Spermidine synthase | S-Adenosylmethioninamine + Putrescine => 5-Methylthioadenosine + H+ + Spermidine | cytosol | 2.5.1.16 | speE | -
MTAN: Methylthioadenosine nucleosidase | 5-Methylthioadenosine + H2O => 5-Methylthio-D-ribose + Adenine | cytosol | 3.2.2.16, 3.2.2.9 | mtn | -
GSPMDS: Glutathionylspermidine synthetase | ATP + Reduced glutathione + Spermidine => ADP + Glutathionylspermidine + H+ + Phosphate | cytosol | 6.3.1.8, 6.3.1.9 | gss | -
GSPMDA: Glutathionylspermidine amidase | Glutathionylspermidine + H2O => Reduced glutathione + Spermidine | cytosol | 3.5.1.-, 3.5.1.78 | gss | -
SPMDAT1: Spermidine acetyltransferase | Acetyl-CoA + Spermidine => N1-Acetylspermidine + CoA + H+ | cytosol | 2.3.1.57 | speG | -
SPMDAT2: Spermidine acetyltransferase (N8) | Acetyl-CoA + Spermidine => CoA + H+ + N8-Acetylspermidine | cytosol | 2.3.1.57, 2.6.1.29 | speG | -
AST: Arginine succinyltransferase | L-Arginine + Succinyl-CoA => CoA + H+ + N2-Succinyl-L-arginine | cytosol | 2.3.1.109 | astA | -
SADH: Succinylarginine dihydrolase | 2 H+ + 2 H2O + N2-Succinyl-L-arginine => CO2 + 2 Ammonium + N2-Succinyl-L-ornithine | cytosol | 3.5.3.23 | astB | -
SOTA: Succinylornithine transaminase | 2-Oxoglutarate + N2-Succinyl-L-ornithine => L-Glutamate + N2-Succinyl-L-glutamate 5-semialdehyde | cytosol | 2.6.1.81 | astC | -
SGSAD: Succinylglutamic semialdehyde dehydrogenase | H2O + NAD+ + N2-Succinyl-L-glutamate 5-semialdehyde => 2 H+ + NADH + N2-Succinyl-L-glutamate | cytosol | 1.2.1.71 | astD | -
SGDS: Succinylglutamate desuccinylase | H2O + N2-Succinyl-L-glutamate => L-Glutamate + Succinate | cytosol | 3.5.1.96 | astE | -
ORNDC: Ornithine Decarboxylase | H+ + Ornithine => CO2 + Putrescine | cytosol | 4.1.1.17 | speC or speF | -
ADMDC: Adenosylmethionine decarboxylase | S-Adenosyl-L-methionine + H+ => S-Adenosylmethioninamine + CO2 | cytosol | 4.1.1.50 | speD | -
APCS: Aminopropylcadaverine synthase | 1,5-Diaminopentane + S-Adenosylmethioninamine => 5-Methylthioadenosine + H+ + N-3-aminopropyl-1,5-diaminopentane | cytosol | 2.5.1, 2.5.1.16 | speE | -
AMPTASEPG: Aminopeptidase (pro-gly) | H2O + L-Prolinylglycine => Glycine + L-Proline | cytosol | - | pepA or pepD or pepB or pepN | -
ARGDCpp: Arginine decarboxylase | L-Arginine + H+ => Agmatine + CO2 | periplasm | 4.1.1.19 | speA | -
CBPS: Carbamoyl-phosphate synthase (glutamine-hydrolysing) | 2 ATP + L-Glutamine + H2O + Bicarbonate => 2 ADP + Carbamoyl phosphate + L-Glutamate + 2 H+ + Phosphate | cytosol | 6.3.5.5 | carA and carB | -